Thiamine metabolism in Staphylococcus aureus 08BA02176
Subsystem of 1229492.3 (emmamglass/PATHGENN), a genome-scale metabolic model of Staphylococcus aureus 08BA02176. It holds 9 reactions and 12 genes.
The model file names no subsystems; reactions are grouped by the subsystem or pathway that their identifiers have in BiGG, VMH, KEGG or MetaCyc, so a group may be only a fragment of its pathway.
Gene identifiers with a prefix, such as suu:M013TW_2050, appear to be sequence matches in KEGG and can belong to other species.

- 4-Methyl-5--2-hydroxyethyl-thiazole + ATP <=> 4-Methyl-5--2-phosphoethyl-thiazole + ADP + H+ in the cytosol. Hydroxyethylthiazole Kinase (EC 2.7.1.50), encoded by suu:M013TW_2050.
- H+ + 4-Methyl-5--2-phosphoethyl-thiazole + 4-Amino-2-methyl-5-diphosphomethylpyrimidine <=> PPi + Thiamine phosphate in the cytosol. Tmp-Ppase (EC 2.5.1.3), encoded by sug:SAPIG2134.
- Thiamine phosphate + H2O => Thiamin + Phosphate + H+ in the cytosol. Rxnqt-4191.D (EC 3.1.3.-, 3.1.3.100, 3.1.3.2), encoded by sud:ST398NM01_2676 or mle:ML0791 or sud:ST398NM01_1220 or llm:llmg_1854 or psuu:Psuf_007680.
- ATP + Thiamin <=> AMP + TPP + H+ in the cytosol. Thiamine Pyrophosphokinase (EC 2.7.6.2), encoded by sue:SAOV_1226.
- H2O + TPP <=> Phosphate + H+ + Thiamine phosphate in the cytosol. Thiamin Diphosphate Phosphohydrolase (EC 3.6.1.15), encoded by mle:ML0791 or sud:ST398NM01_1220 or psuu:Psuf_007680.
- ADP + Thiamine phosphate => ATP + Thiamin in the cytosol. ATP:thiamine phosphotransferase (EC 2.7.1.89), encoded by ooi:A6A10_01560.
- Toxopyrimidine + ATP <=> ADP + H+ + 4-Amino-5-phosphomethyl-2-methylpyrimidine in the cytosol. Hydroxymethylpyrimidine Kinase (Phosphorylating) (EC 2.7.1.49), encoded by vhr:AL538_20305 or saub:C248_2106.
- 4-Amino-5-phosphomethyl-2-methylpyrimidine + ATP <=> 4-Amino-2-methyl-5-diphosphomethylpyrimidine + ADP in the cytosol. Hydroxymethylpyrimidine Phosphokinase (EC 2.7.4.7), encoded by vhr:AL538_20305 or saub:C248_2106.
- Toxopyrimidine + 4-Methyl-5--2-hydroxyethyl-thiazole => H2O + Thiamin in the cytosol. Thiamin Hydrolase (EC 3.5.99.2), encoded by sar:SAR2183.

Genes: sud:ST398NM01_2676, mle:ML0791, sud:ST398NM01_1220, llm:llmg_1854, psuu:Psuf_007680, ooi:A6A10_01560, suu:M013TW_2050, vhr:AL538_20305, saub:C248_2106, sue:SAOV_1226, sug:SAPIG2134, sar:SAR2183